Pathway: Nucleotide metabolism - Maridesulfovibrio hydrothermalis
KEGG pathway dhy01232
Organism: Maridesulfovibrio hydrothermalis (Prokaryotes > Bacteria > Thermodesulfobacteriota > Maridesulfovibrio)
Projected from a reference pathway through KEGG orthologs, so not all of it need apply to this organism.
Only part of this genome's gene assignments is listed here.
Class: Pathway map

Guanine ribonucleotide biosynthesis, IMP => GDP,GTP (module M00050, complete in this genome):
1. IMP => Xanthosine 5'-phosphate. IMP + NAD+ + H2O <=> Xanthosine 5'-phosphate + NADH + H+ (R01130, EC 1.1.1.205). Catalysed by IMP dehydrogenase: guaB (DESAM_10114).
2. Xanthosine 5'-phosphate => GMP. ATP + Xanthosine 5'-phosphate + Ammonia <=> AMP + Diphosphate + GMP (R01230, EC 6.3.5.2). Catalysed by GMP synthase (glutamine-hydrolysing): guaA (DESAM_10115). Alternatively: ATP + Xanthosine 5'-phosphate + L-Glutamine + H2O <=> AMP + Diphosphate + GMP + L-Glutamate (R01231, EC 6.3.5.2). Catalysed by GMP synthase (glutamine-hydrolysing): guaA.
3. GMP <=> GDP. ATP + GMP <=> ADP + GDP (R00332, EC 2.7.4.8). Catalysed by guanylate kinase: gmk (DESAM_21630).
4. GDP <=> GTP. ATP + GDP <=> ADP + GTP (R00330, EC 2.7.4.6). Catalysed by nucleoside-diphosphate kinase: ndk (DESAM_22031).

Pyrimidine ribonucleotide biosynthesis, UMP => UDP/UTP,CDP/CTP (module M00052, complete in this genome):
1. UMP <=> UDP. ATP + UMP <=> ADP + UDP (R00158, EC 2.7.4.22). Catalysed by uridylate kinase: pyrH (DESAM_22911).
2. UDP <=> UTP. ATP + UDP <=> ADP + UTP (R00156, EC 2.7.4.6). Catalysed by nucleoside-diphosphate kinase: ndk.
3. UTP => CTP. ATP + UTP + Ammonia <=> ADP + Orthophosphate + CTP (R00571, EC 6.3.4.2). Catalysed by CTP synthase: pyrG (DESAM_21968). Alternatively: ATP + UTP + L-Glutamine + H2O <=> ADP + Orthophosphate + CTP + L-Glutamate (R00573, EC 6.3.4.2). Catalysed by CTP synthase: pyrG.
4. CTP <=> CDP. ATP + CDP <=> ADP + CTP (R00570, EC 2.7.4.6). Catalysed by nucleoside-diphosphate kinase: ndk.

Adenine ribonucleotide biosynthesis, IMP => ADP,ATP (module M00049, complete in this genome):
1. IMP => N6-(1,2-Dicarboxyethyl)-AMP. GTP + IMP + L-Aspartate <=> GDP + Orthophosphate + N6-(1,2-Dicarboxyethyl)-AMP (R01135, EC 6.3.4.4). Catalysed by adenylosuccinate synthase: purA (DESAM_22814).
2. N6-(1,2-Dicarboxyethyl)-AMP => AMP. N6-(1,2-Dicarboxyethyl)-AMP <=> Fumarate + AMP (R01083, EC 4.3.2.2). Catalysed by adenylosuccinate lyase: purB (DESAM_21238).
3. AMP <=> ADP. ATP + AMP <=> 2 ADP (R00127, EC 2.7.4.3). Catalysed by adenylate kinase: adk (DESAM_22283).
4. ADP <=> ATP. ATP + NDP <=> ADP + Nucleoside triphosphate (R00331, EC 2.7.4.6). Catalysed by nucleoside-diphosphate kinase: ndk.

Deoxyribonucleotide biosynthesis, ADP/GDP/CDP/UDP => dATP/dGTP/dCTP/dUTP (module M00053, partly present):
1. ADP => dADP. dADP + Thioredoxin disulfide + H2O <=> Thioredoxin + ADP (R02017, EC 1.17.4.1). Catalysed by ribonucleoside-diphosphate reductase alpha chain: DESAM_21378.
2. dADP <=> dATP. ATP + dADP <=> ADP + dATP (R01137, EC 2.7.4.6). Catalysed by nucleoside-diphosphate kinase: ndk.
3. New starting compound: GDP => dGDP. dGDP + Thioredoxin disulfide + H2O <=> GDP + Thioredoxin (R02019, EC 1.17.4.1). Catalysed by ribonucleoside-diphosphate reductase alpha chain: DESAM_21378.
4. dGDP <=> dGTP. ATP + dGDP <=> ADP + dGTP (R01857, EC 2.7.4.6). Catalysed by nucleoside-diphosphate kinase: ndk.
5. New starting compound: CDP => dCDP. dCDP + Thioredoxin disulfide + H2O <=> Thioredoxin + CDP (R02024, EC 1.17.4.1). Catalysed by ribonucleoside-diphosphate reductase alpha chain: DESAM_21378.
6. dCDP <=> dCTP. ATP + dCDP <=> ADP + dCTP (R02326, EC 2.7.4.6). Catalysed by nucleoside-diphosphate kinase: ndk.
7. New starting compound: UDP <=> dUDP. dUDP + Thioredoxin disulfide + H2O <=> Thioredoxin + UDP (R02018, EC 1.17.4.1). Catalysed by ribonucleoside-diphosphate reductase alpha chain: DESAM_21378.
8. dUDP <=> dUTP. ATP + dUDP <=> ADP + dUTP (R02331, EC 2.7.4.6). Catalysed by nucleoside-diphosphate kinase: ndk.

Pyrimidine deoxyribonucleotide biosynthesis, UDP => dTTP (module M00938, partly present):
1. UDP <=> dUDP. Reaction R02018 (DESAM_21378), as in step 7 of module M00053.
2. dUDP <=> dUTP. Reaction R02331 (ndk), as in step 8 of module M00053.
3. dUTP => dUMP. dUTP + H2O <=> dUMP + Diphosphate (R02100, EC 3.6.1.23). Catalysed by dUTP diphosphatase: dut (DESAM_22042).
4. dUMP => dTMP. 5,10-Methylenetetrahydrofolate + dUMP + NADPH + H+ <=> Tetrahydrofolate + dTMP + NADP+ (R06613, EC 2.1.1.148). Catalysed by thymidylate synthase (FAD): thyX (DESAM_21281).
5. dTMP => dTDP. ATP + dTMP <=> ADP + dTDP (R02094, EC 2.7.4.9). Catalysed by dTMP kinase: tmk (DESAM_22356).
6. dTDP <=> dTTP. ATP + dTDP <=> ADP + dTTP (R02093, EC 2.7.4.6). Catalysed by nucleoside-diphosphate kinase: ndk.

Adenine ribonucleotide degradation, AMP => Urate (module M00958, partly present):
1. AMP => IMP. Reaction R00181.
2. IMP => Inosine. IMP + H2O <=> Inosine + Orthophosphate (R01126, EC 3.1.3.5). Catalysed by 5'/3'-nucleotidase: surE (DESAM_22358); 5'-nucleotidase / UDP-sugar diphosphatase: DESAM_22075.
3. From the substrate of step 1: AMP => Adenosine. AMP + H2O <=> Adenosine + Orthophosphate (R00183, EC 3.1.3.5). Catalysed by 5'/3'-nucleotidase: surE; 5'-nucleotidase / UDP-sugar diphosphatase: DESAM_22075.
4. Adenosine => Inosine. Adenosine + H2O <=> Inosine + Ammonia (R01560, EC 3.5.4.4). Catalysed by adenosine deaminase: DESAM_21296; purine-nucleoside/S-methyl-5'-thioadenosine phosphorylase / adenosine deaminase: DESAM_20838.
5. Inosine <=> Hypoxanthine. Inosine + Orthophosphate <=> Hypoxanthine + alpha-D-Ribose 1-phosphate (R01863, EC 2.4.2.1). Catalysed by purine-nucleoside phosphorylase: punA (DESAM_10173); purine-nucleoside/S-methyl-5'-thioadenosine phosphorylase / adenosine deaminase: DESAM_20838.
6. Hypoxanthine => Xanthine. Reaction R01768 or R01769.
7. Xanthine => Urate. Reaction R02103 or R02107.

Guanine ribonucleotide degradation, GMP => Urate (module M00959, partly present):
1. GMP => Guanosine. GMP + H2O <=> Guanosine + Orthophosphate (R01227, EC 3.1.3.5). Catalysed by 5'/3'-nucleotidase: surE; 5'-nucleotidase / UDP-sugar diphosphatase: DESAM_22075.
2. Guanosine <=> Guanine. Guanosine + Orthophosphate <=> Guanine + alpha-D-Ribose 1-phosphate (R02147, EC 2.4.2.1). Catalysed by purine-nucleoside phosphorylase: punA; purine-nucleoside/S-methyl-5'-thioadenosine phosphorylase / adenosine deaminase: DESAM_20838.
3. Guanine => Xanthine. Reaction R01676.
4. Xanthine => Urate. Reaction R02103 or R02107.

Further reactions:
AMP => Adenine. AMP + H2O <=> Adenine + D-Ribose 5-phosphate (R00182, EC 3.2.2.4). Catalysed by pyrimidine/purine-5'-nucleotide nucleosidase: DESAM_21387.
Adenine <=> AMP. AMP + Diphosphate <=> Adenine + 5-Phospho-alpha-D-ribose 1-diphosphate (R00190, EC 2.4.2.7). Catalysed by adenine phosphoribosyltransferase: apt (DESAM_22014).
Hypoxanthine => IMP. IMP + Diphosphate <=> Hypoxanthine + 5-Phospho-alpha-D-ribose 1-diphosphate (R01132, EC 2.4.2.8). Catalysed by hypoxanthine phosphoribosyltransferase: hpt (DESAM_20897).
dGTP => Deoxyguanosine. dGTP + H2O <=> Deoxyguanosine + Triphosphate (R01856, EC 3.1.5.1). Catalysed by dGTPase: DESAM_22596.
dGMP => Deoxyguanosine. dGMP + H2O <=> Deoxyguanosine + Orthophosphate (R01968, EC 3.1.3.5). Catalysed by 5'/3'-nucleotidase: surE; 5'-nucleotidase / UDP-sugar diphosphatase: DESAM_22075.
Deoxyguanosine <=> Guanine. Deoxyguanosine + Orthophosphate <=> Guanine + 2-Deoxy-D-ribose 1-phosphate (R01969, EC 2.4.2.1). Catalysed by purine-nucleoside phosphorylase: punA.
Guanine => GMP. GMP + Diphosphate <=> Guanine + 5-Phospho-alpha-D-ribose 1-diphosphate (R01229, EC 2.4.2.22, 2.4.2.8). Catalysed by hypoxanthine phosphoribosyltransferase: hpt; xanthine phosphoribosyltransferase: DESAM_22592.
dGMP <=> dGDP. ATP + dGMP <=> ADP + dGDP (R02090, EC 2.7.4.8). Catalysed by guanylate kinase: gmk.
CMP => Cytosine. CMP + H2O <=> Cytosine + D-Ribose 5-phosphate (R00510, EC 3.2.2.10). Catalysed by pyrimidine/purine-5'-nucleotide nucleosidase: DESAM_21387.
Cytosine => Uracil. Cytosine + H2O <=> Uracil + Ammonia (R00974, EC 3.5.4.1). Catalysed by cytosine/creatinine deaminase: FCA (DESAM_21441).
Uracil => UMP. UMP + Diphosphate <=> Uracil + 5-Phospho-alpha-D-ribose 1-diphosphate (R00966, EC 2.4.2.9). Catalysed by uracil phosphoribosyltransferase: upp (DESAM_21917); pyrimidine operon attenuation protein / uracil phosphoribosyltransferase: pyrR (DESAM_20269).
UMP => Uridine. UMP + H2O <=> Uridine + Orthophosphate (R00963, EC 3.1.3.5). Catalysed by 5'/3'-nucleotidase: surE; 5'-nucleotidase / UDP-sugar diphosphatase: DESAM_22075.
UMP => Uracil. UMP + H2O <=> Uracil + D-Ribose 5-phosphate (R12955, EC 3.2.2.10). Catalysed by pyrimidine/purine-5'-nucleotide nucleosidase: DESAM_21387.
CMP => Cytidine. CMP + H2O <=> Cytidine + Orthophosphate (R00511, EC 3.1.3.5). Catalysed by 5'/3'-nucleotidase: surE; 5'-nucleotidase / UDP-sugar diphosphatase: DESAM_22075.
CMP <=> CDP. ATP + CMP <=> ADP + CDP (R00512, EC 2.7.4.25). Catalysed by CMP/dCMP kinase: cmk (DESAM_20555).
dCMP => dUMP. dCMP + H2O <=> dUMP + Ammonia (R01663, EC 3.5.4.12). Catalysed by dCMP deaminase: DESAM_20246.
dUMP => dUDP. ATP + dUMP <=> ADP + dUDP (R02098, EC 2.7.4.9). Catalysed by dTMP kinase: tmk.
dUMP => Deoxyuridine. dUMP + H2O <=> Deoxyuridine + Orthophosphate (R02102, EC 3.1.3.5). Catalysed by 5'/3'-nucleotidase: surE; 5'-nucleotidase / UDP-sugar diphosphatase: DESAM_22075.
dCMP => Deoxycytidine. dCMP + H2O <=> Deoxycytidine + Orthophosphate (R01664, EC 3.1.3.5). Catalysed by 5'/3'-nucleotidase: surE; 5'-nucleotidase / UDP-sugar diphosphatase: DESAM_22075.
dCMP <=> dCDP. ATP + dCMP <=> ADP + dCDP (R01665, EC 2.7.4.25). Catalysed by CMP/dCMP kinase: cmk.
dTMP => Thymidine. dTMP + H2O <=> Thymidine + Orthophosphate (R01569, EC 3.1.3.5). Catalysed by 5'/3'-nucleotidase: surE; 5'-nucleotidase / UDP-sugar diphosphatase: DESAM_22075.
dTMP => Thymine. dTMP + H2O <=> Thymine + 2-Deoxy-D-ribose 1-phosphate (R12956, EC 3.2.2.10). Catalysed by pyrimidine/purine-5'-nucleotide nucleosidase: DESAM_21387.
dTTP => dTMP. dTTP + H2O <=> dTMP + Diphosphate (R11323, EC 3.6.1.9). Catalysed by nucleoside triphosphate diphosphatase: DESAM_10130.
Adenosine <=> AMP. ATP + Adenosine <=> ADP + AMP (R00185, EC 2.7.1.20). Catalysed by adenosine kinase: DESAM_22622.
Adenosine <=> Adenine. Adenosine + Orthophosphate <=> Adenine + alpha-D-Ribose 1-phosphate (R01561, EC 2.4.2.1). Catalysed by purine-nucleoside phosphorylase: punA; purine-nucleoside/S-methyl-5'-thioadenosine phosphorylase / adenosine deaminase: DESAM_20838.
Xanthine => Xanthosine 5'-phosphate. Xanthosine 5'-phosphate + Diphosphate <=> Xanthine + 5-Phospho-alpha-D-ribose 1-diphosphate (R02142, EC 2.4.2.22, 2.4.2.8). Catalysed by hypoxanthine phosphoribosyltransferase: hpt; xanthine phosphoribosyltransferase: DESAM_22592.
Xanthosine 5'-phosphate => Xanthosine. Xanthosine 5'-phosphate + H2O <=> Xanthosine + Orthophosphate (R02719, EC 3.1.3.5). Catalysed by 5'/3'-nucleotidase: surE; 5'-nucleotidase / UDP-sugar diphosphatase: DESAM_22075.
Xanthosine <=> Xanthine. Xanthosine + Orthophosphate <=> Xanthine + alpha-D-Ribose 1-phosphate (R02297, EC 2.4.2.1). Catalysed by purine-nucleoside phosphorylase: punA.
ATP => AMP. ATP + H2O <=> AMP + Diphosphate (R00087, EC 3.6.1.9). Catalysed by nucleoside triphosphate diphosphatase: DESAM_10130.
ATP => dATP. ATP + Formate <=> dATP + CO2 + H2O (R11634, EC 1.1.98.6). Catalysed by ribonucleoside-triphosphate reductase (formate): DESAM_21000, DESAM_23160.
GTP => GMP. GTP + H2O <=> GMP + Diphosphate (R00426, EC 3.6.1.9). Catalysed by nucleoside triphosphate diphosphatase: DESAM_10130.
GTP => dGTP. GTP + Formate <=> dGTP + CO2 + H2O (R11633, EC 1.1.98.6). Catalysed by ribonucleoside-triphosphate reductase (formate): DESAM_21000, DESAM_23160.
UTP => UMP. UTP + H2O <=> UMP + Diphosphate (R00662, EC 3.6.1.9). Catalysed by nucleoside triphosphate diphosphatase: DESAM_10130.
UTP => dUTP. UTP + Formate <=> dUTP + CO2 + H2O (R11635, EC 1.1.98.6). Catalysed by ribonucleoside-triphosphate reductase (formate): DESAM_21000, DESAM_23160.
CTP => CMP. CTP + H2O <=> CMP + Diphosphate (R00515, EC 3.6.1.9). Catalysed by nucleoside triphosphate diphosphatase: DESAM_10130.
CTP => dCTP. CTP + Formate <=> dCTP + CO2 + H2O (R11636, EC 1.1.98.6). Catalysed by ribonucleoside-triphosphate reductase (formate): DESAM_21000, DESAM_23160.
XTP => Xanthosine 5'-phosphate. XTP + H2O <=> Xanthosine 5'-phosphate + Diphosphate (R02720, EC 3.6.1.66). Catalysed by XTP/dITP diphosphohydrolase: yggV (DESAM_20339).
dIDP <=> dITP. ATP + dIDP <=> ADP + dITP (R03530, EC 2.7.4.6). Catalysed by nucleoside-diphosphate kinase: ndk.
dITP => 2'-Deoxyinosine 5'-phosphate. dITP + H2O <=> 2'-Deoxyinosine 5'-phosphate + Diphosphate (R03531, EC 3.6.1.66). Catalysed by XTP/dITP diphosphohydrolase: yggV.
2'-Deoxyinosine 5'-phosphate => Deoxyinosine. 2'-Deoxyinosine 5'-phosphate + H2O <=> Deoxyinosine + Orthophosphate (R12958, EC 3.1.3.5). Catalysed by 5'/3'-nucleotidase: surE; 5'-nucleotidase / UDP-sugar diphosphatase: DESAM_22075.
Deoxyinosine <=> Hypoxanthine. Deoxyinosine + Orthophosphate <=> Hypoxanthine + 2-Deoxy-D-ribose 1-phosphate (R02748, EC 2.4.2.1). Catalysed by purine-nucleoside phosphorylase: punA.
IDP <=> ITP. ATP + IDP <=> ADP + ITP (R00722, EC 2.7.4.6). Catalysed by nucleoside-diphosphate kinase: ndk.
dAMP <=> dADP. ATP + dAMP <=> ADP + dADP (R01547, EC 2.7.4.3). Catalysed by adenylate kinase: adk.
dAMP => Deoxyadenosine. dAMP + H2O <=> Deoxyadenosine + Orthophosphate (R02088, EC 3.1.3.5). Catalysed by 5'/3'-nucleotidase: surE; 5'-nucleotidase / UDP-sugar diphosphatase: DESAM_22075.
Deoxyadenosine => Deoxyinosine. Deoxyadenosine + H2O <=> Deoxyinosine + Ammonia (R02556, EC 3.5.4.4). Catalysed by adenosine deaminase: DESAM_21296.
Deoxyadenosine <=> Adenine. Deoxyadenosine + Orthophosphate <=> Adenine + 2-Deoxy-D-ribose 1-phosphate (R02557, EC 2.4.2.1). Catalysed by purine-nucleoside phosphorylase: punA.

Modules complete in this genome:
Adenine ribonucleotide biosynthesis, IMP => ADP,ATP (M00049)
Guanine ribonucleotide biosynthesis, IMP => GDP,GTP (M00050)
Pyrimidine ribonucleotide biosynthesis, UMP => UDP/UTP,CDP/CTP (M00052)
